Staphylococcus_aureus_subsp._aureus_JH9_SEED_model (yw595/SEED): Common Pathway For Synthesis of Aromatic Compounds (DAHP synthase to chorismate)
Organism: Staphylococcus aureus subsp. aureus JH9
7 reactions and 7 genes.

reaction | equation | compartment | EC | gene rule | PMID
rxn01332: Phosphoenolpyruvate:D-erythrose-4-phosphate | H2O + Phosphoenolpyruvate + D-Erythrose4-phosphate => Phosphate + H+ + DAHP | cytosol | 4.1.2.15 | peg.1663 | -
rxn02212: 2-Dehydro-3-deoxy-D-arabino-heptonate 7-phosphate phosphate-lyase | DAHP => Phosphate + H+ + 5-Dehydroquinate | cytosol | 4.2.3.4 | peg.209 | -
rxn02213: 3-Dehydroquinate hydro-lyase | 5-Dehydroquinate => H2O + 3-Dehydroshikimate | cytosol | 4.2.1.10 | peg.2176 | -
rxn01740: Shikimate:NADP+ 5-oxidoreductase | NADP + Shikimate <=> NADPH + H+ + 3-Dehydroshikimate | cytosol | 1.1.1.282 | peg.151 | -
rxn01739: ATP:shikimate 3-phosphotransferase | ATP + Shikimate <=> ADP + 3-phosphoshikimate | cytosol | 2.7.1.71 | peg.181 | -
rxn02476: Phosphoenolpyruvate:3-phosphoshikimate | Phosphoenolpyruvate + 3-phosphoshikimate <=> Phosphate + H+ + 5-O--1-Carboxyvinyl-3-phosphoshikimate | cytosol | 2.5.1.19 | peg.208 | -
rxn01255: 5-O-(1-Carboxyvinyl)-3-phosphoshikimate phosphate-lyase | 5-O--1-Carboxyvinyl-3-phosphoshikimate => Phosphate + H+ + Chorismate | cytosol | 4.2.3.5 | peg.210 | -